Cardiolipin Biosynthesis CL(14:1(9Z)/15:1(11Z)/18:1(9Z)/25:1(11Z)) (PW010892)

Organism: Saccharomyces cerevisiae S288C
Source: YMDB

Proteins:
Probable 1-acyl-sn-glycerol-3-phosphate acyltransferase (SLC1, YDL052C, P33333); Glycerol-3-phosphate O-acyltransferase 1 (GPT1, YBL011W, P32784); Glycerol-3-phosphate O-acyltransferase 2 (GPT2, YKR067W, P36148); Lysophospholipid acyltransferase (ALE1, YOR175C, Q08548); CDP-diacylglycerol--glycerol-3-phosphate 3-phosphatidyltransferase (PGS1, YCL004W, P25578); Phosphatidate cytidylyltransferase (CDS1, YBR029C, P38221); Cardiolipin synthase (CRD1, YDL142C, Q07560); Lipase 5 (TGL5, YOR081C, Q12043); Lipase 4 (TGL4, YKR089C, P36165); Phosphatidylglycerophosphatase GEP4, mitochondrial (GEP4, YHR100C, P38812); Taz1p (N1NWI7); Cld1p (N1P9W4); Mitochondrial distribution and morphology protein 35 (MDM35, YKL053C-A, O60200); Mitochondrial distribution and morphology protein 10 (MDM10, YAL010C, P18409); Maintenance of mitochondrial morphology protein 1 (MMM1, YLL006W, P41800); Mitochondrial distribution and morphology protein 34 (MDM34, YGL219C, P53083); Phosphatidate cytidylyltransferase, mitochondrial (TAM41, YGR046W, P53230); Protein UPS1, mitochondrial (UPS1, YLR193C, Q05776); Lysophosphatidic acid:oleoyl-CoA acyltransferase 1 (LOA1, YPR139C, Q06508); Mitochondrial distribution and morphology protein 12 (MDM12, YOL009C, Q92328)

Metabolites:
Coenzyme A; Glycerol 3-phosphate; Pyrophosphate; LPA(16:0/0:0); Cytidine triphosphate; Palmityl-CoA; Dihydroxyacetone phosphate; Cytidine monophosphate; NADPH; NADP; hexadec-2-enoyl-CoA; palmitoyl-CoA; hydron; water; phosphate; PA(16:0/16:1(9Z)); CL(14:1(9Z)/15:1(11Z)/18:1(9Z)/25:1(11Z)); 1-MLCL(0:0/16:0/16:0/16:0); 2-MLCL(16:0/16:0/16:0/0:0); CDP-DG(14:1(9Z)/15:1(11Z)); CDP-DG(18:1(9Z)/25:1(11Z)); PA(14:1(9Z)/15:1(11Z)); PGP(16:0/16:0); PG(16:0/16:0); Glycerone phosphate

Reactions of these enzymes among the pathway's metabolites:
1. PA(14:1(9Z)/15:1(11Z)) + Hydrogen Ion + Cytidine triphosphate => Pyrophosphate + CDP-DG(14:1(9Z)/15:1(11Z)); enzyme: Phosphatidate cytidylyltransferase (CDS1), Phosphatidate cytidylyltransferase, mitochondrial (TAM41)
2. CDP-DG(14:1(9Z)/15:1(11Z)) + Glycerol 3-phosphate => PGP(16:0/16:0) + Hydrogen Ion + Cytidine monophosphate; enzyme: CDP-diacylglycerol--glycerol-3-phosphate 3-phosphatidyltransferase (PGS1)
3. PGP(16:0/16:0) + water => phosphate + PG(16:0/16:0); enzyme: Phosphatidylglycerophosphatase GEP4, mitochondrial (GEP4)
4. PG(16:0/16:0) + CDP-DG(18:1(9Z)/25:1(11Z)) => Cytidine monophosphate + Hydrogen Ion + CL(14:1(9Z)/15:1(11Z)/18:1(9Z)/25:1(11Z)); enzyme: Cardiolipin synthase (CRD1)
5. CL(14:1(9Z)/15:1(11Z)/18:1(9Z)/25:1(11Z)) => 1-MLCL(0:0/16:0/16:0/16:0); enzyme: Cld1p (N1P9W4)
6. 2-MLCL(16:0/16:0/16:0/0:0) => CL(14:1(9Z)/15:1(11Z)/18:1(9Z)/25:1(11Z)); enzyme: Taz1p (N1NWI7)